Inositol phosphate metabolism in Arthrobacter sp. Leaf145
Subsystem of Arthrobacter_sp__Leaf145_SEED_model (roschlec/phdproject), a genome-scale metabolic model of Arthrobacter sp. Leaf145. It holds 7 reactions and 9 genes.
The model file names no subsystems; reactions are grouped by the subsystem or pathway that their identifiers have in BiGG, VMH, KEGG or MetaCyc, so a group may be only a fragment of its pathway.

reaction | equation | compartment | EC | gene rule | PMID
rxn00881_c0: 1D myo Inositol 1 phosphate phosphohydrolase | H2O + Inositol 1-phosphate -> Phosphate + L-Inositol | cytosol_0 | 3.1.3.25 | fig|1736274.4.peg.2504 | -
rxn01176_c0: 2 Deoxy 5 keto D gluconic acid 6 phosphate Dihydroxyacetone phosphate lyase | DKHP <-> Glycerone-phosphate + 3-Oxopropanoate | cytosol_0 | 4.1.2.29 | fig|1736274.4.peg.1555 | -
rxn02418_c0: myo inositol hexakisphosphate 4 phosphohydrolase | H2O + Phytate <-> Phosphate + H+ + Inositol 1,2,3,5,6-pentakisphosphate | cytosol_0 | 3.1.3.26, 3.1.3.62 | fig|1736274.4.peg.2880 or fig|1736274.4.peg.93 | -
rxn00882_c0: 1D myo Inositol 4 phosphate phosphohydrolase | H2O + Inositol 4-phosphate -> Phosphate + L-Inositol | cytosol_0 | 3.1.3.25 | fig|1736274.4.peg.2504 | -
rxn02007_c0: 2,4,6/3,5-Pentahydroxycyclohexanone hydro-lyase | 2-Inosose -> H2O + DKDI | cytosol_0 | 4.2.1.44 | fig|1736274.4.peg.1423 or fig|1736274.4.peg.1558 | -
rxn12147_c0: 3D 3 54 Trihydroxycyclohexane 1 2 dione acylhydrolase decyclizing | H2O + DKDI -> H+ + 5-Deoxy glucuronic acid | cytosol_0 | 3.7.1.-, 3.7.1.22 | fig|1736274.4.peg.1556 or fig|1736274.4.peg.3279 | -
rxn12146_c0: 5 Deoxy glucuranate isomerase | 5-Deoxy glucuronic acid <-> DKH | cytosol_0 | 5.3.1.- | fig|1736274.4.peg.1561 | -